A KEGG organism pathway
Organism: Pseudomonas syringae CC1557 (Prokaryotes > Bacteria > other Gammaproteobacteria > Pseudomonas) (part 6 of 9)
The steps and any description are KEGG's general ones. This genome's genes are matched to them by orthology.

## Further reactions
  3-Oxo-OPC6-CoA <=> OPC4-CoA. OPC4-CoA + Acetyl-CoA <=> CoA + 3-Oxo-OPC6-CoA (R07895, EC 2.3.1.16). Catalysed by acetyl-CoA acyltransferase: fadA.
  3-Oxo-OPC4-CoA <=> (+)-7-Isojasmonic acid CoA. (+)-7-Isojasmonic acid CoA + Acetyl-CoA <=> CoA + 3-Oxo-OPC4-CoA (R07899, EC 2.3.1.16). Catalysed by acetyl-CoA acyltransferase: fadA.
  (R)-3-Hydroxybutanoyl-CoA <=> Crotonoyl-CoA. (R)-3-Hydroxybutanoyl-CoA <=> Crotonoyl-CoA + H2O (R03027, EC 4.2.1.55). Catalysed by 3-hydroxybutyryl-CoA dehydratase: N018_06335.
  2-Oxoglutarate <=> L-Glutamate. L-Glutamate + NADP+ + H2O <=> 2-Oxoglutarate + Ammonia + NADPH + H+ (R00248, EC 1.4.1.13). Catalysed by glutamate synthase (NADPH) small chain: N018_01955.
  D-Erythrose 4-phosphate + Glycerone phosphate <=> Sedoheptulose 1,7-bisphosphate. Sedoheptulose 1,7-bisphosphate <=> Glycerone phosphate + D-Erythrose 4-phosphate (R01829, EC 4.1.2.13). Catalysed by fructose-bisphosphate aldolase, class II: N018_01535.
  trans-Anhydromevalonate 5-phosphate <=> Isopentenyl phosphate. trans-Anhydromevalonate 5-phosphate <=> Isopentenyl phosphate + CO2 (R12895, EC 4.1.1.126). Catalysed by flavin prenyltransferase: N018_03575.
  Phosphoenolpyruvate <=> Pyruvate. ATP + Pyruvate <=> ADP + Phosphoenolpyruvate (R00200, EC 2.7.1.40). Catalysed by pyruvate kinase: N018_04995.
  1,4-Dihydroxy-2-naphthoyl-CoA <=> 1,4-Dihydroxy-2-naphthoate. 1,4-Dihydroxy-2-naphthoyl-CoA + H2O <=> 1,4-Dihydroxy-2-naphthoate + CoA (R07262, EC 3.1.2.28). Catalysed by 1,4-dihydroxy-2-naphthoyl-CoA hydrolase: N018_09450.
  Delta1-Piperideine-2-carboxylate <=> L-Pipecolate. L-Pipecolate + NADP+ <=> Delta1-Piperideine-2-carboxylate + NADPH + H+ (R02203, EC 1.5.1.21). Catalysed by delta1-piperideine-2-carboxylate reductase: N018_10045.
  L-Pipecolate <=> (S)-2,3,4,5-Tetrahydropyridine-2-carboxylate. (S)-2,3,4,5-Tetrahydropyridine-2-carboxylate <=> L-Pipecolate (R08414). Catalysed by L-pipecolate oxidase: N018_07920.
  L-2-Aminoadipate 6-semialdehyde <=> L-2-Aminoadipate (R13037). Catalysed by L-aminoadipate-semialdehyde dehydrogenase: N018_07915.
  L-2-Aminoadipate <=> 2-Oxoadipate. L-2-Aminoadipate + 2-Oxoglutarate <=> 2-Oxoadipate + L-Glutamate (R01939, EC 2.6.1.39). Catalysed by 2-aminoadipate transaminase: N018_08580; 2-aminoadipate transaminase: N018_07910.
  2-Oxoadipate <=> (R)-2-Hydroxyglutarate. 2-Oxoadipate + Oxygen <=> (R)-2-Hydroxyglutarate + CO2 (R13011, EC 1.13.11.93). Catalysed by 2-oxoadipate dioxygenase/decarboxylase: N018_07905.
  Hydroxypyruvate <=> D-Glycerate. D-Glycerate + NAD+ <=> Hydroxypyruvate + NADH + H+ (R01388, EC 1.1.1.81). Catalysed by glyoxylate/hydroxypyruvate/2-ketogluconate reductase: N018_20450; glyoxylate/hydroxypyruvate reductase: N018_24795.
  D-Glycerate <=> 2-Phospho-D-glycerate. D-Glycerate + ATP <=> 2-Phospho-D-glycerate + ADP (R08572, EC 2.7.1.165). Catalysed by glycerate 2-kinase: N018_15680.
  2-Phosphoglycolate <=> Glycolate. 2-Phosphoglycolate + H2O <=> Glycolate + Orthophosphate (R01334, EC 3.1.3.18). Catalysed by phosphoglycolate phosphatase: N018_02685, N018_16880, N018_18080.
  Glycolate + Oxygen <=> Glyoxylate + Hydrogen peroxide (R00475, EC 1.1.3.15). Catalysed by glycolate dehydrogenase FAD-linked subunit: N018_16715; glycolate dehydrogenase FAD-binding subunit: glcE (N018_16720); glycolate dehydrogenase iron-sulfur subunit: glcF (N018_16725).
  Glyoxylate + L-Glutamate <=> 2-Oxoglutarate + Glycine. Glycine + 2-Oxoglutarate <=> Glyoxylate + L-Glutamate (R00372, EC 2.6.1.-). Catalysed by 2-aminoadipate transaminase: N018_08580.
  Glyoxylate <=> Glycine. L-Alanine + Glyoxylate <=> Pyruvate + Glycine (R00369, EC 2.6.1.-). Catalysed by 2-aminoadipate transaminase: N018_08580.
  Hydroxypyruvate <=> D-Glycerate. D-Glycerate + NADP+ <=> Hydroxypyruvate + NADPH + H+ (R01392, EC 1.1.1.79, 1.1.1.81). Catalysed by glyoxylate/hydroxypyruvate/2-ketogluconate reductase: N018_20450; glyoxylate/hydroxypyruvate reductase: N018_24795.
  Uridine <=> alpha-D-Ribose 1-phosphate. Uridine + Orthophosphate <=> Uracil + alpha-D-Ribose 1-phosphate (R01876, EC 2.4.2.2). Catalysed by purine/pyrimidine-nucleoside phosphorylase: N018_08530.
  D-Ribulose 1-phosphate <=> Glycerone phosphate. D-Ribulose 1-phosphate <=> Glycerone phosphate + Glycolaldehyde (R12696, EC 4.1.2.17). Catalysed by L-fuculose-phosphate aldolase: N018_14430.
  Demethylmenaquinol <=> Menaquinol. Demethylmenaquinol + S-Adenosyl-L-methionine <=> Menaquinol + S-Adenosyl-L-homocysteine (R09736, EC 2.1.1.163). Catalysed by demethylmenaquinone methyltransferase / 2-methoxy-6-polyprenyl-1,4-benzoquinol methylase: ubiE.
  D-Xylulose <=> D-Xylulose 5-phosphate. ATP + D-Xylulose <=> ADP + D-Xylulose 5-phosphate (R01639, EC 2.7.1.17). Catalysed by xylulokinase: N018_14435, N018_15120.
  trans-3-Hydroxycinnamate <=> trans-2,3-Dihydroxycinnamate. trans-3-Hydroxycinnamate + Oxygen + NADH + H+ <=> trans-2,3-Dihydroxycinnamate + H2O + NAD+ (R06787, EC 1.14.13.127). Catalysed by 3-(3-hydroxy-phenyl)propionate hydroxylase: N018_13885.
  p-Tolualdehyde <=> Toluate. p-Tolualdehyde + NADP+ + H2O <=> Toluate + NADPH + H+ (R05289, EC 1.2.1.28). Catalysed by benzaldehyde dehydrogenase (NAD): N018_13560.
  2-Methylbenzaldehyde <=> o-Toluate. 2-Methylbenzaldehyde + NADP+ + H2O <=> o-Toluate + NADPH + H+ (R05663, EC 1.2.1.28). Catalysed by benzaldehyde dehydrogenase (NAD): N018_13560.
  3-Methylbenzaldehyde <=> m-Methylbenzoate. 3-Methylbenzaldehyde + NADP+ + H2O <=> m-Methylbenzoate + NADPH + H+ (R05664, EC 1.2.1.28). Catalysed by benzaldehyde dehydrogenase (NAD): N018_13560.
  5-Carboxy-2-pentenoyl-CoA <=> (3S)-3-Hydroxyadipyl-CoA. 5-Carboxy-2-pentenoyl-CoA + H2O <=> (3S)-3-Hydroxyadipyl-CoA (R06942, EC 4.2.1.17). Catalysed by enoyl-CoA hydratase: N018_08745, N018_11390, N018_15030; 3-hydroxyacyl-CoA dehydrogenase / enoyl-CoA hydratase / 3-hydroxybutyryl-CoA epimerase / enoyl-CoA isomerase: fadB.
  (3S)-3-Hydroxyadipyl-CoA <=> 3-Oxoadipyl-CoA. (3S)-3-Hydroxyadipyl-CoA + NAD+ <=> 3-Oxoadipyl-CoA + NADH + H+ (R06941, EC 1.1.1.35). Catalysed by 3-hydroxyacyl-CoA dehydrogenase / enoyl-CoA hydratase / 3-hydroxybutyryl-CoA epimerase / enoyl-CoA isomerase: fadB.
  3-Oxoadipyl-CoA <=> Succinyl-CoA. Succinyl-CoA + Acetyl-CoA <=> CoA + 3-Oxoadipyl-CoA (R00829, EC 2.3.1.16). Catalysed by acetyl-CoA acyltransferase: fadA.
  3,4-Dihydroxy-L-phenylalanine <=> 4,5-seco-Dopa. 3,4-Dihydroxy-L-phenylalanine + Oxygen <=> 4,5-seco-Dopa (R08836, EC 1.13.11.-). Catalysed by 4,5-DOPA dioxygenase extradiol: N018_07330.
  Coproporphyrin III <=> Fe-coproporphyrin III. Fe-coproporphyrin III + 2 H+ <=> Coproporphyrin III + Fe2+ (R11329, EC 4.99.1.9). Catalysed by protoporphyrin/coproporphyrin ferrochelatase: N018_20815.
  Pyruvate <=> L-Alanine. L-Alanine + 2-Oxoglutarate <=> Pyruvate + L-Glutamate (R00258, EC 2.6.1.2). Catalysed by alanine-synthesizing transaminase: N018_07340.
  N-Acetyl-L-citrulline <=> L-Citrulline. N-Acetyl-L-citrulline + H2O <=> Acetate + L-Citrulline (R09107, EC 3.5.1.16). Catalysed by acetylornithine deacetylase: N018_00660, N018_00920, N018_24440.
  Anthraniloyl-CoA <=> 2-Methylquinolin-4-ol. Anthraniloyl-CoA + 2 Malonyl-CoA <=> 2-Methylquinolin-4-ol + 3 CO2 + 3 CoA (R12049, EC 2.3.1.-). Catalysed by acyl carrier protein: N018_02085, N018_02090, acpP (N018_18040).
  Indoleglycerol phosphate <=> Indole. Indoleglycerol phosphate <=> Indole + D-Glyceraldehyde 3-phosphate (R02340, EC 4.2.1.20). Catalysed by tryptophan synthase alpha chain: trpA; tryptophan synthase beta chain: N018_00150.
  Acetyl phosphate <=> Acetyl-CoA. Acetyl-CoA + Orthophosphate <=> CoA + Acetyl phosphate (R00230, EC 2.3.1.8). Catalysed by phosphate acetyltransferase: N018_20645.
  Acetate <=> Acetyl-CoA. ATP + Acetate + CoA <=> AMP + Diphosphate + Acetyl-CoA (R00235, EC 6.2.1.1). Catalysed by acetyl-CoA synthetase: N018_07560.
  L-Gulonate <=> L-Gulono-1,4-lactone. L-Gulono-1,4-lactone + H2O <=> L-Gulonate (R02933, EC 3.1.1.17). Catalysed by gluconolactonase: N018_10360, N018_19870, N018_21850.
  5,10-Methylenetetrahydrofolate <=> 5-Methyltetrahydrofolate. 5-Methyltetrahydrofolate + NAD+ <=> 5,10-Methylenetetrahydrofolate + NADH + H+ (R07168, EC 1.5.1.54). Catalysed by methylenetetrahydrofolate reductase (NADH): N018_02200.
  L-4-Hydroxyphenylglycine + L-Arginine + L-Serine <=> Nocardicin G. 5 ATP + 3 L-4-Hydroxyphenylglycine + L-Arginine + L-Serine + H2O <=> 5 AMP + 5 Diphosphate + Nocardicin G + L-4-Hydroxyphenylglycyl-L-arginine (R10880). Catalysed by MbtH protein: N018_09050.
  2-Dehydro-3-deoxy-D-gluconate <=> 2-Dehydro-3-deoxy-6-phospho-D-gluconate. ATP + 2-Dehydro-3-deoxy-D-gluconate <=> ADP + 2-Dehydro-3-deoxy-6-phospho-D-gluconate (R01541, EC 2.7.1.45). Catalysed by 2-dehydro-3-deoxygluconokinase: N018_14725.
  O-Phospho-L-serine <=> N-[(2S)-2-Amino-2-carboxyethyl]-L-glutamate. O-Phospho-L-serine + L-Glutamate <=> N-[(2S)-2-Amino-2-carboxyethyl]-L-glutamate + Orthophosphate (R11705, EC 2.5.1.140). Catalysed by N-(2-amino-2-carboxyethyl)-L-glutamate synthase: N018_13505.
  2-[(2-Aminoethylcarbamoyl)methyl]-2-hydroxybutanedioate <=> 2-[(L-Alanin-3-ylcarbamoyl)methyl]-3-(2-aminoethylcarbamoyl)-2-hydroxypropanoate. ATP + 2-[(2-Aminoethylcarbamoyl)methyl]-2-hydroxybutanedioate + L-2,3-Diaminopropanoate <=> AMP + Diphosphate + 2-[(L-Alanin-3-ylcarbamoyl)methyl]-3-(2-aminoethylcarbamoyl)-2-hydroxypropanoate (R12311, EC 6.3.2.55). Catalysed by 2-[(L-alanin-3-ylcarbamoyl)methyl]-3-(2-aminoethylcarbamoyl)-2-hydroxypropanoate/diaminobutyryl-citryl-ethanolamine synthase: N018_14375.
  2-[(L-Alanin-3-ylcarbamoyl)methyl]-3-(2-aminoethylcarbamoyl)-2-hydroxypropanoate <=> Staphyloferrin B. ATP + 2-[(L-Alanin-3-ylcarbamoyl)methyl]-3-(2-aminoethylcarbamoyl)-2-hydroxypropanoate + 2-Oxoglutarate <=> AMP + Diphosphate + Staphyloferrin B (R12312, EC 6.3.2.56). Catalysed by staphyloferrin B/achromobactin synthase: N018_14365.
  Phosphoenolpyruvate <=> 3-Phosphonopyruvate (R00661, EC 5.4.2.9). Catalysed by phosphoenolpyruvate phosphomutase: N018_11280.
  Thiamin monophosphate <=> Thiamine. Thiamin monophosphate + H2O <=> Thiamine + Orthophosphate (R02135, EC 3.1.3.100). Catalysed by ribosome biogenesis GTPase / thiamine phosphate phosphatase: N018_23275.
  2-trans,6-trans-Farnesal <=> Farnesoic acid. 2-trans,6-trans-Farnesal + NAD+ + H2O <=> Farnesoic acid + NADH + H+ (R08146, EC 1.2.1.3). Catalysed by aldehyde dehydrogenase (NAD+): N018_07865, N018_07915, N018_17140.
  3-Ureidopropionate <=> beta-Alanine. 3-Ureidopropionate + H2O <=> beta-Alanine + CO2 + Ammonia (R00905, EC 3.5.1.6). Catalysed by beta-ureidopropionase / N-carbamoyl-L-amino-acid hydrolase: N018_11205.
  (R)-3-Ureidoisobutyrate <=> (R)-3-Amino-2-methylpropanoate. (R)-3-Ureidoisobutyrate + H2O <=> (R)-3-Amino-2-methylpropanoate + CO2 + Ammonia (R04666, EC 3.5.1.6). Catalysed by beta-ureidopropionase / N-carbamoyl-L-amino-acid hydrolase: N018_11205.
  L-Threonine <=> 2-Oxobutanoate. L-Threonine <=> 2-Oxobutanoate + Ammonia (R00996, EC 4.3.1.19). Catalysed by threonine dehydratase: N018_01200, N018_17905.
  7,8-Dihydroneopterin 3'-triphosphate <=> 6-Pyruvoyltetrahydropterin. 7,8-Dihydroneopterin 3'-triphosphate <=> 6-Pyruvoyltetrahydropterin + Triphosphate (R04286, EC 4.2.3.12). Catalysed by 6-pyruvoyltetrahydropterin/6-carboxytetrahydropterin synthase: N018_16165.
  Ammonia <=> L-Glutamine. ATP + L-Glutamate + Ammonia <=> ADP + Orthophosphate + L-Glutamine (R00253, EC 6.3.1.2). Catalysed by glutamine synthetase: N018_01100, N018_01105, glnA (N018_01390), N018_08025, N018_10545.
  Very-long-chain acyl-CoA <=> Very-long-chain alpha-carboxyacyl-CoA. ATP + Very-long-chain acyl-CoA + HCO3- <=> ADP + Orthophosphate + Very-long-chain alpha-carboxyacyl-CoA (R13256, EC 6.4.1.-). Catalysed by acetyl-CoA/propionyl-CoA/long-chain acyl-CoA carboxylase, biotin carboxylase, biotin carboxyl carrier protein: N018_23615.
  L-Aspartate 4-semialdehyde <=> L-2,4-Diaminobutanoate. L-Glutamate + L-Aspartate 4-semialdehyde <=> 2-Oxoglutarate + L-2,4-Diaminobutanoate (R06977, EC 2.6.1.76). Catalysed by diaminobutyrate-2-oxoglutarate transaminase: N018_09045, N018_13990, N018_14395.
  Sedoheptulose 7-phosphate <=> D-glycero-beta-D-manno-Heptose 7-phosphate (R05645, EC 5.3.1.28). Catalysed by D-sedoheptulose 7-phosphate isomerase: N018_04635.
  D-glycero-beta-D-manno-Heptose 1,7-bisphosphate <=> D-glycero-beta-D-manno-Heptose 1-phosphate. D-glycero-beta-D-manno-Heptose 1,7-bisphosphate + H2O <=> D-glycero-beta-D-manno-Heptose 1-phosphate + Orthophosphate (R05647, EC 3.1.3.82). Catalysed by D-glycero-D-manno-heptose 1,7-bisphosphate phosphatase: N018_00035.
  3-Oxopropanoate <=> Acetyl-CoA. 3-Oxopropanoate + CoA + NAD+ <=> Acetyl-CoA + CO2 + NADH + H+ (R00705, EC 1.2.1.18, 1.2.1.27). Catalysed by malonate-semialdehyde dehydrogenase (acetylating) / methylmalonate-semialdehyde dehydrogenase: N018_03800, N018_03880, N018_16415.
  3-Oxopropanoate <=> Acetyl-CoA. 3-Oxopropanoate + CoA + NADP+ <=> Acetyl-CoA + CO2 + NADPH + H+ (R00706, EC 1.2.1.18). Catalysed by malonate-semialdehyde dehydrogenase (acetylating) / methylmalonate-semialdehyde dehydrogenase: N018_03800, N018_03880, N018_16415.
  1-Dephospho-KDO2-lipid A <=> 1-PEtN-KDO2-lipid A. Phosphatidylethanolamine + 1-Dephospho-KDO2-lipid A <=> Diacylglycerol + 1-PEtN-KDO2-lipid A (R12202, EC 2.7.8.43). Catalysed by lipid A ethanolaminephosphotransferase: N018_18425.
  3-Aminopropanal <=> beta-Alanine. 3-Aminopropanal + NAD+ + H2O <=> beta-Alanine + NADH + H+ (R00904, EC 1.2.1.3). Catalysed by aldehyde dehydrogenase (NAD+): N018_07865, N018_07915, N018_17140.
  8-Amino-7-(carboxyamino)nonanoate <=> Dethiobiotin. 8-Amino-7-(carboxyamino)nonanoate + ATP <=> Dethiobiotin + ADP + Orthophosphate (R12934, EC 6.3.3.3). Catalysed by dethiobiotin synthetase: N018_02390.
  CDP-4-dehydro-6-deoxy-D-glucose <=> CDP-4-dehydro-3,6-dideoxy-D-glucose. CDP-4-dehydro-3,6-dideoxy-D-glucose + NAD+ + H2O <=> CDP-4-dehydro-6-deoxy-D-glucose + NADH + H+ (R03391, EC 1.17.1.1). Catalysed by CDP-4-dehydro-6-deoxyglucose reductase, E3: N018_24200.
  CDP-4-dehydro-6-deoxy-D-glucose <=> CDP-4-dehydro-3,6-dideoxy-D-glucose. CDP-4-dehydro-3,6-dideoxy-D-glucose + NADP+ + H2O <=> CDP-4-dehydro-6-deoxy-D-glucose + NADPH + H+ (R03392, EC 1.17.1.1). Catalysed by CDP-4-dehydro-6-deoxyglucose reductase, E3: N018_24200.
  1D-myo-Inositol 3-phosphate <=> myo-Inositol. 1D-myo-Inositol 3-phosphate + H2O <=> myo-Inositol + Orthophosphate (R01187, EC 3.1.3.25). Catalysed by myo-inositol-1(or 4)-monophosphatase: N018_03190, N018_19530.
  L-Arginine <=> Agmatine. L-Arginine <=> Agmatine + CO2 (R00566, EC 4.1.1.19). Catalysed by arginine decarboxylase: N018_22705.
  gamma-L-Glutamylputrescine <=> gamma-Glutamyl-gamma-aminobutyraldehyde. gamma-L-Glutamylputrescine + H2O + Oxygen <=> gamma-Glutamyl-gamma-aminobutyraldehyde + Ammonia + Hydrogen peroxide (R07415, EC 1.4.3.-). Catalysed by gamma-glutamylputrescine oxidase: N018_00455, N018_15170.
  (S)-Malate <=> Pyruvate + CO2. (S)-Malate + NADP+ <=> Pyruvate + CO2 + NADPH + H+ (R00216, EC 1.1.1.40). Catalysed by malate dehydrogenase (oxaloacetate-decarboxylating)(NADP+): N018_01900.
  2-Oxo-2,3-dihydrofuran-5-acetate <=> 3-Oxoadipate. 2-Oxo-2,3-dihydrofuran-5-acetate + H2O <=> 3-Oxoadipate (R02991, EC 3.1.1.24). Catalysed by 3-oxoadipate enol-lactonase: N018_06380, N018_11530.
  sn-Glycerol 3-phosphate <=> 1-Acyl-sn-glycerol 3-phosphate. sn-Glycerol 3-phosphate + Acyl-CoA <=> 1-Acyl-sn-glycerol 3-phosphate + CoA (R00851, EC 2.3.1.15). Catalysed by glycerol-3-phosphate O-acyltransferase: N018_19055.
  1-Acyl-sn-glycerol 3-phosphate <=> Phosphatidate. Phosphatidate + CoA <=> 1-Acyl-sn-glycerol 3-phosphate + Acyl-CoA (R02241, EC 2.3.1.51). Catalysed by 1-acyl-sn-glycerol-3-phosphate acyltransferase: N018_00030.
  2,5-Dioxopentanoate <=> 2-Oxoglutarate. 2,5-Dioxopentanoate + NADP+ + H2O <=> 2-Oxoglutarate + NADPH + H+ (R00264, EC 1.2.1.26, 1.2.1.3). Catalysed by aldehyde dehydrogenase (NAD+): N018_07865, N018_07915, N018_17140; 2,5-dioxopentanoate dehydrogenase: N018_15855.
  (S)-1-Pyrroline-5-carboxylate <=> L-Proline. L-Proline + NAD+ <=> (S)-1-Pyrroline-5-carboxylate + NADH + H+ (R01248, EC 1.5.1.2). Catalysed by pyrroline-5-carboxylate reductase: N018_23735.
  3-(Methylthio)propanoyl-CoA <=> 3-(Methylthio)acryloyl-CoA. 3-(Methylthio)propanoyl-CoA + Acceptor <=> 3-(Methylthio)acryloyl-CoA + Reduced acceptor (R11130, EC 1.3.99.41). Catalysed by 3-(methylsulfanyl)propanoyl-CoA dehydrogenase: N018_02400, N018_02410.
  Prephenate <=> 3-(4-Hydroxyphenyl)pyruvate. Prephenate + NAD+ <=> 3-(4-Hydroxyphenyl)pyruvate + CO2 + NADH + H+ (R01728, EC 1.3.1.12). Catalysed by cyclohexadieny/prephenate dehydrogenase / 3-phosphoshikimate 1-carboxyvinyltransferase: N018_07200.
  Benzaldehyde <=> Benzoate. Benzaldehyde + NAD+ + H2O <=> Benzoate + NADH + H+ (R01419, EC 1.2.1.28). Catalysed by benzaldehyde dehydrogenase (NAD): N018_13560.
  L-Arogenate <=> L-Phenylalanine. L-Arogenate <=> L-Phenylalanine + H2O + CO2 (R00691, EC 4.2.1.51, 4.2.1.91). Catalysed by cyclohexadienyl dehydratase: N018_19900; chorismate mutase / prephenate dehydratase: N018_07195.
  L-Ornithine <=> Putrescine. L-Ornithine <=> Putrescine + CO2 (R00670, EC 4.1.1.17). Catalysed by ornithine decarboxylase: N018_03965.
  UDP-N-acetyl-alpha-D-glucosamine <=> UDP-N-acetyl-D-mannosamine (R00420, EC 5.1.3.14). Catalysed by UDP-N-acetylglucosamine 2-epimerase (non-hydrolysing): N018_20520.
  Hexadecanoic acid <=> Palmitoyl-CoA. ATP + Hexadecanoic acid + CoA <=> AMP + Palmitoyl-CoA + Diphosphate (R01280, EC 6.2.1.3). Catalysed by long-chain-fatty-acid---CoA ligase: N018_06340, N018_06345.
  Ubiquinone + NADH + H+ => Ubiquinol + NAD+. Ubiquinone + NADH + H+ + 4 H+ <=> Ubiquinol + NAD+ + 4 H+ (R11945, EC 7.1.1.2). Catalysed by NADH-quinone oxidoreductase subunit A: N018_16070; NADH-quinone oxidoreductase subunit B: N018_16075; NADH-quinone oxidoreductase subunit E: N018_16085; NADH-quinone oxidoreductase subunit F: N018_16090; NADH-quinone oxidoreductase subunit G: N018_16095; NADH-quinone oxidoreductase subunit H: N018_16100; NADH-quinone oxidoreductase subunit I: N018_16105; NADH-quinone oxidoreductase subunit J: N018_16110; NADH-quinone oxidoreductase subunit K: N018_16115; NADH-quinone oxidoreductase subunit L: N018_16120; NADH-quinone oxidoreductase subunit M: N018_16125; NADH-quinone oxidoreductase subunit N: N018_16130; NADH-quinone oxidoreductase subunit C/D: N018_16080.
  D-Ribose 5-phosphate <=> 5-Phospho-alpha-D-ribose 1-diphosphate. ATP + D-Ribose 5-phosphate <=> AMP + 5-Phospho-alpha-D-ribose 1-diphosphate (R01049, EC 2.7.6.1). Catalysed by ribose-phosphate pyrophosphokinase: N018_20935.
  2-Oxoadipate <=> Glutaryl-CoA. 2-Oxoadipate + CoA + NAD+ <=> Glutaryl-CoA + CO2 + NADH + H+ (R01933, EC 1.2.1.-). Catalysed by dihydrolipoyl dehydrogenase: N018_09385; 2-oxoglutarate dehydrogenase E2 component (dihydrolipoamide succinyltransferase): N018_09380.
  3-Dehydroshikimate <=> 3,4-Dihydroxybenzoate. 3-Dehydroshikimate <=> 3,4-Dihydroxybenzoate + H2O (R01627, EC 4.2.1.118). Catalysed by 3-dehydroshikimate dehydratase: N018_09980.
  Malonyl-[acyl-carrier protein] + Hexadecanoyl-[acp] <=> 3-Oxostearoyl-[acp]. Hexadecanoyl-[acp] + Malonyl-[acyl-carrier protein] <=> 3-Oxostearoyl-[acp] + Acyl-carrier protein + CO2 (R07762, EC 2.3.1.179, 2.3.1.41). Catalysed by 3-oxoacyl-[acyl-carrier-protein] synthase I: N018_09420; 3-oxoacyl-[acyl-carrier-protein] synthase II: N018_02010, N018_18035.
  3-Oxostearoyl-[acp] <=> (3R)-3-Hydroxyoctadecanoyl-[acyl-carrier protein]. 3-Oxostearoyl-[acp] + NADPH + H+ <=> (3R)-3-Hydroxyoctadecanoyl-[acyl-carrier protein] + NADP+ (R07763, EC 1.1.1.100). Catalysed by 3-oxoacyl-[acyl-carrier protein] reductase: fabG, N018_03640, N018_05830, N018_08795.
  (3R)-3-Hydroxyoctadecanoyl-[acyl-carrier protein] <=> (2E)-Octadecenoyl-[acp]. (3R)-3-Hydroxyoctadecanoyl-[acyl-carrier protein] <=> (2E)-Octadecenoyl-[acp] + H2O (R07764, EC 2.3.1.-, 4.2.1.-). Catalysed by 3-hydroxyacyl-[acyl-carrier-protein] dehydratase: N018_18935.
  (2E)-Octadecenoyl-[acp] <=> Octadecanoyl-[acyl-carrier protein]. (2E)-Octadecenoyl-[acp] + NADH + H+ <=> Octadecanoyl-[acyl-carrier protein] + NAD+ (R07765, EC 1.3.1.9). Catalysed by enoyl-[acyl-carrier protein] reductase I: N018_17505.
  Retinol <=> Retinal. Retinol + NAD+ <=> Retinal + NADH + H+ (R02124, EC 1.1.1.1). Catalysed by S-(hydroxymethyl)glutathione dehydrogenase / alcohol dehydrogenase: N018_18870; alcohol dehydrogenase, propanol-preferring: N018_14285.
  CoA <=> Acyl-carrier protein. CoA + Apo-[acyl-carrier protein] <=> Adenosine 3',5'-bisphosphate + Acyl-carrier protein (R01625, EC 2.7.8.7). Catalysed by enterobactin synthetase component D / holo-[acyl-carrier protein] synthase: N018_06840.
  Acyl-carrier protein <=> Pantetheine 4'-phosphate. Acyl-carrier protein + H2O <=> Pantetheine 4'-phosphate + Apo-[acyl-carrier protein] (R01623, EC 3.1.4.14). Catalysed by acyl carrier protein phosphodiesterase: N018_04945.
  Pantetheine 4'-phosphate <=> Dephospho-CoA. Dephospho-CoA + H2O <=> Pantetheine 4'-phosphate + AMP (R03036, EC 3.6.1.9). Catalysed by nucleoside triphosphate diphosphatase: N018_06940.
  Acetoacetyl-CoA <=> Acetoacetate. Succinyl-CoA + Acetoacetate <=> Succinate + Acetoacetyl-CoA (R00410, EC 2.8.3.5). Catalysed by 3-oxoacid CoA-transferase subunit A: N018_16235; 3-oxoacid CoA-transferase subunit B: N018_16240.
  (S)-3-Hydroxybutanoyl-CoA <=> (R)-3-Hydroxybutanoyl-CoA (R03276, EC 5.1.2.3). Catalysed by 3-hydroxyacyl-CoA dehydrogenase / enoyl-CoA hydratase / 3-hydroxybutyryl-CoA epimerase / enoyl-CoA isomerase: fadB.
  (R)-3-Hydroxybutanoyl-CoA <=> Poly-beta-hydroxybutyrate. n (R)-3-Hydroxybutanoyl-CoA <=> Poly-beta-hydroxybutyrate + n CoA (R04254, EC 2.3.1.304). Catalysed by poly[(R)-3-hydroxyalkanoate] polymerase subunit PhaC: N018_23795.
  3-Oxopropanoate <=> beta-Alanine. L-Alanine + 3-Oxopropanoate <=> Pyruvate + beta-Alanine (R00907, EC 2.6.1.18). Catalysed by beta-alanine--pyruvate transaminase: N018_03795.
  3-Oxopropanoate <=> beta-Alanine. beta-Alanine + 2-Oxoglutarate <=> 3-Oxopropanoate + L-Glutamate (R00908, EC 2.6.1.19). Catalysed by 4-aminobutyrate aminotransferase: N018_13960; 4-aminobutyrate aminotransferase / (S)-3-amino-2-methylpropionate transaminase / 5-aminovalerate transaminase: N018_07910, N018_24790.
  Propanoyl-CoA <=> Propanoyl phosphate. Propanoyl-CoA + Orthophosphate <=> Propanoyl phosphate + CoA (R00921, EC 2.3.1.8). Catalysed by phosphate acetyltransferase: N018_20645.
  Propanoyl-CoA <=> 2-Methylacetoacetyl-CoA. Propanoyl-CoA + Acetyl-CoA <=> CoA + 2-Methylacetoacetyl-CoA (R00927, EC 2.3.1.16). Catalysed by acetyl-CoA acyltransferase: fadA.
  2,5-Dichloro-4-oxohex-2-enedioate <=> 2,5-Dichloro-carboxymethylenebut-2-en-4-olide. 2,5-Dichloro-carboxymethylenebut-2-en-4-olide + H2O <=> 2,5-Dichloro-4-oxohex-2-enedioate (R06835, EC 3.1.1.45). Catalysed by carboxymethylenebutenolidase: N018_14605.
  Fumarate <=> L-Aspartate. L-Aspartate <=> Fumarate + Ammonia (R00490, EC 4.3.1.1). Catalysed by aspartate ammonia-lyase: aspA (N018_25505).
  L-Glutamate <=> L-Glutamine. L-Glutamine + H2O <=> L-Glutamate + Ammonia (R00256, EC 3.5.1.2, 6.3.5.5). Catalysed by glutaminase: N018_10655; carbamoyl-phosphate synthase large subunit: carB; carbamoyl-phosphate synthase small subunit: N018_04245.
  2-Oxoglutaramate <=> 2-Oxoglutarate. 2-Oxoglutaramate + H2O <=> 2-Oxoglutarate + Ammonia (R00269, EC 3.5.1.3). Catalysed by omega-amidase: N018_19425.
  L-Glutamate <=> D-Glutamate (R00260, EC 5.1.1.3). Catalysed by glutamate racemase: N018_20890.
  2-Oxoglutarate <=> L-Glutamate. 2 L-Glutamate + NADP+ <=> L-Glutamine + 2-Oxoglutarate + NADPH + H+ (R00114, EC 1.4.1.13). Catalysed by glutamate synthase (NADPH) small chain: N018_01955.
  L-Glutamate <=> (S)-1-Pyrroline-5-carboxylate. (S)-1-Pyrroline-5-carboxylate + NAD+ + 2 H2O <=> L-Glutamate + NADH + H+ (R00707, EC 1.2.1.88). Catalysed by RHH-type transcriptional regulator, proline utilization regulon repressor / proline dehydrogenase / delta 1-pyrroline-5-carboxylate dehydrogenase: putA.
  2-Oxoglutarate <=> L-Glutamate. L-Glutamate + NAD+ + H2O <=> 2-Oxoglutarate + Ammonia + NADH + H+ (R00243, EC 1.4.1.2). Catalysed by glutamate dehydrogenase: N018_17655.
  Glyoxylate <=> Glycolate. Glycolate + NADP+ <=> Glyoxylate + NADPH + H+ (R00465, EC 1.1.1.79). Catalysed by glyoxylate/hydroxypyruvate/2-ketogluconate reductase: N018_20450; glyoxylate/hydroxypyruvate reductase: N018_24795.
  L-erythro-4-Hydroxyglutamate <=> L-1-Pyrroline-3-hydroxy-5-carboxylate. L-1-Pyrroline-3-hydroxy-5-carboxylate + NAD+ + 2 H2O <=> L-erythro-4-Hydroxyglutamate + NADH + H+ (R04444, EC 1.2.1.88). Catalysed by RHH-type transcriptional regulator, proline utilization regulon repressor / proline dehydrogenase / delta 1-pyrroline-5-carboxylate dehydrogenase: putA.
  L-erythro-4-Hydroxyglutamate <=> L-1-Pyrroline-3-hydroxy-5-carboxylate. L-1-Pyrroline-3-hydroxy-5-carboxylate + NADP+ + 2 H2O <=> L-erythro-4-Hydroxyglutamate + NADPH + H+ (R04445, EC 1.2.1.88). Catalysed by RHH-type transcriptional regulator, proline utilization regulon repressor / proline dehydrogenase / delta 1-pyrroline-5-carboxylate dehydrogenase: putA.
  L-erythro-4-Hydroxyglutamate <=> L-4-Hydroxyglutamate semialdehyde. L-erythro-4-Hydroxyglutamate + NADH + H+ <=> L-4-Hydroxyglutamate semialdehyde + NAD+ + H2O (R05051, EC 1.2.1.88). Catalysed by RHH-type transcriptional regulator, proline utilization regulon repressor / proline dehydrogenase / delta 1-pyrroline-5-carboxylate dehydrogenase: putA.
  Glyoxylate <=> Glycolate. Glycolate + Acceptor <=> Glyoxylate + Reduced acceptor (R00476, EC 1.1.99.14). Catalysed by glycolate dehydrogenase FAD-linked subunit: N018_16715; glycolate dehydrogenase FAD-binding subunit: glcE; glycolate dehydrogenase iron-sulfur subunit: glcF.
  Pyridoxine <=> Pyridoxine phosphate. ATP + Pyridoxine <=> ADP + Pyridoxine phosphate (R01909, EC 2.7.1.35). Catalysed by pyridoxine kinase: N018_25600.
  Glycine <=> L-Threonine. L-Threonine <=> Glycine + Acetaldehyde (R00751, EC 4.1.2.48). Catalysed by threonine aldolase: N018_01635, N018_07635, N018_20745.
  Ammonia <=> Carbamoyl phosphate. ATP + Ammonia + HCO3- <=> ADP + Carbamoyl phosphate + H2O (R00150, EC 2.7.2.2). Catalysed by carbamate kinase: N018_14250.
  Oxaloacetate <=> Pyruvate. Oxaloacetate <=> Pyruvate + CO2 (R00217, EC 4.1.1.112). Catalysed by oxaloacetate decarboxylase: N018_19415.
  Acetate <=> Acetyl adenylate. ATP + Acetate <=> Diphosphate + Acetyl adenylate (R00316, EC 6.2.1.1). Catalysed by acetyl-CoA synthetase: N018_07560.
  Acetyl adenylate <=> Acetyl-CoA. Acetyl adenylate + CoA <=> AMP + Acetyl-CoA (R00236, EC 6.2.1.1). Catalysed by acetyl-CoA synthetase: N018_07560.
  Acetaldehyde <=> Acetate. Acetaldehyde + NAD+ + H2O <=> Acetate + NADH + H+ (R00710, EC 1.2.1.3). Catalysed by aldehyde dehydrogenase (NAD+): N018_07865, N018_07915, N018_17140.
  Acetaldehyde <=> Acetate. Acetaldehyde + NADP+ + H2O <=> Acetate + NADPH + H+ (R00711, EC 1.2.1.-). Catalysed by aldehyde dehydrogenase: N018_03565.
  Methylphosphonate <=> alpha-D-Ribose 1-methylphosphonate 5-triphosphate. ATP + Methylphosphonate <=> alpha-D-Ribose 1-methylphosphonate 5-triphosphate + Adenine (R10185, EC 2.7.8.37). Catalysed by alpha-D-ribose 1-methylphosphonate 5-triphosphate synthase subunit PhnL: N018_10460; alpha-D-ribose 1-methylphosphonate 5-triphosphate synthase subunit PhnI: N018_10445; alpha-D-ribose 1-methylphosphonate 5-triphosphate synthase subunit PhnH: N018_10440; alpha-D-ribose 1-methylphosphonate 5-triphosphate synthase subunit PhnG: N018_10435.
  alpha-D-Ribose 1-methylphosphonate 5-triphosphate <=> alpha-D-Ribose 1-methylphosphonate 5-phosphate. alpha-D-Ribose 1-methylphosphonate 5-triphosphate + H2O <=> alpha-D-Ribose 1-methylphosphonate 5-phosphate + Diphosphate (R10186, EC 3.6.1.63). Catalysed by alpha-D-ribose 1-methylphosphonate 5-triphosphate diphosphatase: N018_10465.
  alpha-D-Ribose 1-methylphosphonate 5-phosphate <=> alpha-D-Ribose 1,2-cyclic phosphate 5-phosphate. alpha-D-Ribose 1-methylphosphonate 5-phosphate + S-Adenosyl-L-methionine + Reduced acceptor <=> alpha-D-Ribose 1,2-cyclic phosphate 5-phosphate + Methane + L-Methionine + 5'-Deoxyadenosine + Acceptor (R10204, EC 4.7.1.1). Catalysed by alpha-D-ribose 1-methylphosphonate 5-phosphate C-P lyase: N018_10450.
  alpha-D-Ribose 1,2-cyclic phosphate 5-phosphate <=> D-Ribose 1,5-bisphosphate. alpha-D-Ribose 1,2-cyclic phosphate 5-phosphate + H2O <=> D-Ribose 1,5-bisphosphate (R10205, EC 3.1.4.55). Catalysed by phosphoribosyl 1,2-cyclic phosphate phosphodiesterase: N018_10475.

This pathway is Metabolic pathways - Pseudomonas syringae CC1557.
KEGG pathway psyr01100
